One subsystem of iCTH665 (maranasgroup/iCTH669), a genome-scale metabolic model of an organism or community that the file does not name: 5 reactions and 2 genes.
The model file names no subsystems; reactions are grouped by the subsystem or pathway that their identifiers have in BiGG, VMH, KEGG or MetaCyc, so a group may be only a fragment of its pathway.

1. undecaprenyl-diphosphate phosphohydrolase, EC 3.6.1.27
   H2O_c + Bactoprenyl diphosphate c → 2 H plus c + Phosphate_c + Undecaprenylphosphate_c  (cytosol)
   Genes: GenBank_undecaprenol_kinase_Clo1313_2978

2. UDPMurAc(oyl-L-Ala-D-gamma-Glu-L-Lys-D-Ala-D-Ala):undecaprenyl-phosphate phospho-N-acetylmuramoyl-pentapeptide-transferase, EC 2.7.8.13
   UDPMurAcoyl L Ala D gamma Glu L Lys D Ala D Ala c + Undecaprenylphosphate_c → MurAcoyl L Ala D gamma Glu L Lys D Ala D Ala diphospho undecaprenol c + UMP_c  (cytosol)
   Genes: GenBank_phospho__N__acetylmuramoyl__pentapeptide__transferase_Clo1313_1242

3. UDP-N-acetylmuramoyl-L-alanyl-gamma-D-glutamyl-meso-2,6-diaminopimeloyl-D-alanyl-D-alanine:undecaprenyl-phosphate phospho-N-acetylmuramoyl-pentapeptide-transferase, EC 2.7.8.13
   Undecaprenylphosphate_c + UDP N acetylmuramoyl L alanyl D glutamyl 6 carboxy L lysyl D alanyl D alanine c → Undecaprenyl diphospho N acetylmuramoyl L alanyl D glutamyl meso 2 6 diaminopimeloyl D alanyl D alanine c + UMP_c  (cytosol)
   Genes: GenBank_phospho__N__acetylmuramoyl__pentapeptide__transferase_Clo1313_1242

4. glycyl-tRNA:undecaprenyl-diphospho-N-acetylmuramoyl-(N-acetylglucosamine)-L-alanyl-D-isoglutaminyl-L-lysyl-D-alanyl-D-alanine N6-glycyltransferase, EC 2.3.2.-, 2.3.2.16
   Glycyl tRNAGly c + Undecaprenyl diphospho N acetylmuramoyl N acetylglucosamine L alanyl D isoglutaminyl L lysyl D alanyl D alanine c → H plus c + tRNAGly_c + cpd17666_c  (cytosol)

5. L-alanyl-tRNA:undecaprenyl-diphospho-N-acetylmuramoyl-(N-acetylglucosamine)-L-alanyl-gamma-D-glutamyl-L-lysyl-D-alanyl-D-alanine N6-alanyltransferase, EC 2.3.2.10
   L Alanyl tRNA c + Undecaprenyl diphospho N acetylmuramoyl N acetylglucosamine L alanyl gamma D glutamyl L lysyl D alanyl D alanine c → H plus c + tRNAAla_c + cpd17675_c  (cytosol)

Genes: GenBank_undecaprenol_kinase_Clo1313_2978, GenBank_phospho__N__acetylmuramoyl__pentapeptide__transferase_Clo1313_1242

Subsystem: Peptidoglycan biosynthesis